A KEGG organism pathway
Organism: Altererythrobacter sp. BO-6 (Prokaryotes > Bacteria > Alphaproteobacteria > Altererythrobacter)
The steps and any description are KEGG's general ones. This genome's genes are matched to them by orthology.

Reaction sequence 1 (genes listed for only part of it):
Step 1: Sulfur-carrier protein => Adenylyl-[sulfur-carrier protein]. Reaction R07459. No gene is listed for this step.
Step 2: Adenylyl-[sulfur-carrier protein] => Thiocarboxy-[sulfur-carrier protein]. Reaction R07461. No gene is listed for this step.
Step 3: New starting compound: L-Tyrosine => Iminoglycine. Reaction R10246. No gene is listed for this step.
Step 4: 1-Deoxy-D-xylulose 5-phosphate + Iminoglycine + Thiocarboxy-[sulfur-carrier protein] => 2-[(2R,5Z)-2-Carboxy-4-methylthiazol-5(2H)-ylidene]ethyl phosphate. 1-Deoxy-D-xylulose 5-phosphate + Iminoglycine + Thiocarboxy-[sulfur-carrier protein] <=> 2-[(2R,5Z)-2-Carboxy-4-methylthiazol-5(2H)-ylidene]ethyl phosphate + Sulfur-carrier protein + 2 H2O (R10247, EC 2.8.1.10). Catalysed by thiazole synthase: thiS (G6N82_08500).
Step 5: 2-[(2R,5Z)-2-Carboxy-4-methylthiazol-5(2H)-ylidene]ethyl phosphate => 2-(2-Carboxy-4-methylthiazol-5-yl)ethyl phosphate. Reaction R09977. No gene is listed for this step.
Step 6: New starting compound: Aminoimidazole ribotide => 4-Amino-2-methyl-5-(phosphooxymethyl)pyrimidine. Aminoimidazole ribotide + S-Adenosyl-L-methionine <=> 4-Amino-2-methyl-5-(phosphooxymethyl)pyrimidine + 5'-Deoxyadenosine + L-Methionine + Formate + CO (R03472, EC 4.1.99.17). Catalysed by phosphomethylpyrimidine synthase: thiC (G6N82_05645).
Step 7: 4-Amino-2-methyl-5-(phosphooxymethyl)pyrimidine => 4-Amino-5-hydroxymethyl-2-methylpyrimidine diphosphate. ATP + 4-Amino-2-methyl-5-(phosphooxymethyl)pyrimidine <=> ADP + 4-Amino-5-hydroxymethyl-2-methylpyrimidine diphosphate (R04509, EC 2.7.4.7). Catalysed by hydroxymethylpyrimidine/phosphomethylpyrimidine kinase: thiD (G6N82_06355).
Step 8: 4-Amino-5-hydroxymethyl-2-methylpyrimidine diphosphate + 2-(2-Carboxy-4-methylthiazol-5-yl)ethyl phosphate => Thiamin monophosphate. 4-Amino-5-hydroxymethyl-2-methylpyrimidine diphosphate + 2-(2-Carboxy-4-methylthiazol-5-yl)ethyl phosphate <=> Thiamin monophosphate + Diphosphate + CO2 (R10712, EC 2.5.1.3). Catalysed by thiamine-phosphate pyrophosphorylase: G6N82_07730, G6N82_01985.
Step 9: Thiamin monophosphate => Thiamin diphosphate. ATP + Thiamin monophosphate <=> ADP + Thiamin diphosphate (R00617, EC 2.7.4.16). Catalysed by thiamine-monophosphate kinase: thiL (G6N82_03595).

Reaction sequence 2 (genes listed for only part of it):
Step 1: 5-(2-Hydroxyethyl)-4-methylthiazole => 4-Methyl-5-(2-phosphooxyethyl)thiazole. Reaction R04448. No gene is listed for this step.
Step 2: New starting compound: 4-Amino-5-hydroxymethyl-2-methylpyrimidine => 4-Amino-2-methyl-5-(phosphooxymethyl)pyrimidine. ATP + 4-Amino-5-hydroxymethyl-2-methylpyrimidine <=> ADP + 4-Amino-2-methyl-5-(phosphooxymethyl)pyrimidine (R03471, EC 2.7.1.49). Catalysed by hydroxymethylpyrimidine/phosphomethylpyrimidine kinase: thiD.
Step 3: 4-Amino-2-methyl-5-(phosphooxymethyl)pyrimidine => 4-Amino-5-hydroxymethyl-2-methylpyrimidine diphosphate. Reaction R04509 (thiD), as in step 7 of reaction sequence 1.
Step 4: 4-Amino-5-hydroxymethyl-2-methylpyrimidine diphosphate + 4-Methyl-5-(2-phosphooxyethyl)thiazole => Thiamin monophosphate. 4-Amino-5-hydroxymethyl-2-methylpyrimidine diphosphate + 4-Methyl-5-(2-phosphooxyethyl)thiazole <=> Diphosphate + Thiamin monophosphate (R03223, EC 2.5.1.3). Catalysed by thiamine-phosphate pyrophosphorylase: G6N82_07730, G6N82_01985.

Further reactions:
  Thiamin monophosphate => Thiamine. Thiamin monophosphate + H2O <=> Thiamine + Orthophosphate (R02135, EC 3.1.3.1). Catalysed by alkaline phosphatase: G6N82_07825.
  Thiamin diphosphate => Thiamin triphosphate. Thiamin diphosphate + ADP <=> Thiamin triphosphate + AMP (R11319, EC 2.7.4.3). Catalysed by adenylate kinase: G6N82_14155.
  D-Glyceraldehyde 3-phosphate + Pyruvate => 1-Deoxy-D-xylulose 5-phosphate. Pyruvate + D-Glyceraldehyde 3-phosphate <=> 1-Deoxy-D-xylulose 5-phosphate + CO2 (R05636, EC 2.2.1.7). Catalysed by 1-deoxy-D-xylulose-5-phosphate synthase: dxs (G6N82_08190).
  [Enzyme]-cysteine + L-Cysteine => [Enzyme]-S-sulfanylcysteine. [Enzyme]-cysteine + L-Cysteine <=> [Enzyme]-S-sulfanylcysteine + L-Alanine (R07460, EC 2.8.1.7). Catalysed by cysteine desulfurase: G6N82_03970.

Name of this pathway: Thiamine metabolism - Altererythrobacter sp. BO-6
KEGG pathway alh00730
Class: Metabolism > Metabolism of cofactors and vitamins
